Xylene degradation in Thermoanaerobacter mathranii (strain DSM 11426 / CIP 108742 / A3)
Subsystem of Path2Models BMID000000141536, a genome-scale metabolic model of Thermoanaerobacter mathranii (strain DSM 11426 / CIP 108742 / A3). It holds 1 reaction and 1 gene.
The model assigns no subsystems; reactions are grouped by the KEGG pathway of their KEGG reaction, so a group may be only a fragment of its pathway. Arrows are two-way because the pipeline did not curate directions.

- H(+) + NADH(2-) + acetyl-CoA(4-) ⇌ CoA + acetaldehyde + NAD(+) in the intracellular. acetaldehyde:NAD+ oxidoreductase (CoA-acetylating) (EC 1.2.1.10), encoded by Tmath_2110. KEGG R00228.